MetaCyc:tetrapyrrole biosynthesis I (from glutamate) in an organism or community that the file does not name
Subsystem of Model Exported from COBRA Toolbox (emilpaulitz/PCM), a genome-scale metabolic model of an organism or community that the file does not name. It holds 4 reactions and 8 genes.

1. (S)-4-Amino-5-oxopentanoate 4,5-aminomutase, EC 5.4.3.8
   S-4-Amino-5-oxopentanoate → 5-Aminolevulinate  (chloroplast)
   Genes: LOC11420447 or lcl_NC_053044.1_prot_XP_003604059.1_6022

2. porphobilinogen synthase, EC 4.2.1.24
   2 5-Aminolevulinate → 2 H2O, water + H+, proton + Porphobilinogen  (chloroplast)
   Genes: LOC11422203 or lcl_NC_053044.1_prot_XP_003602068.1_3961 or lcl_NC_053044.1_prot_XP_039687574.1_3962

3. uroporphyrinogen I synthetase d0, EC 2.5.1.61
   H2O, water + 4 Porphobilinogen → 4 Ammonia + Hydroxymethylbilane  (chloroplast)
   Genes: LOC11441634 or lcl_NC_053045.1_prot_XP_003607331.1_3127

4. URO-synthase_d0, EC 4.2.1.75
   Hydroxymethylbilane ⇌ H2O, water + Uroporphyrinogen_III  (chloroplast)
   Genes: LOC11423221